Path2Models BMID000000140233: Butirosin and neomycin biosynthesis
Organism: Thauera sp. (strain MZ1T)
3 reactions and 6 genes.
The model assigns no subsystems; reactions are grouped by the KEGG pathway of their KEGG reaction, so a group may be only a fragment of its pathway. Arrows are two-way because the pipeline did not curate directions.

1. ATP:D-glucose 6-phosphotransferase, EC 2.7.1.1, 2.7.1.2
   H(+) + beta-D-glucose 6-phosphate(2-) + ADP <-> ATP + D-glucopyranose  (intracellular)
   Genes: Tmz1t_2047

2. FMNH2:NADP+ oxidoreductase, EC 1.5.1.-, 1.5.1.29, 1.5.1.38, 1.5.1.39
   2 H(+) + flavin mononucleotide + NADPH <-> FMNH2 + NADP(+)  (intracellular)
   Genes: MetaCyc_GHEJ_657_MONOMER

3. FMNH2:NAD+ oxidoreductase, EC 1.5.1.-, 1.5.1.29, 1.5.1.39, 1.5.1.41, 1.5.1.42
   2 H(+) + NADH(2-) + flavin mononucleotide <-> FMNH2 + NAD(+)  (intracellular)
   Genes: MetaCyc_GHEJ_162_MONOMER or MetaCyc_GHEJ_2422_MONOMER or MetaCyc_GHEJ_2433_MONOMER or MetaCyc_GHEJ_4013_MONOMER

Genes: Tmz1t_2047, MetaCyc_GHEJ_657_MONOMER, MetaCyc_GHEJ_162_MONOMER, MetaCyc_GHEJ_2422_MONOMER, MetaCyc_GHEJ_2433_MONOMER, MetaCyc_GHEJ_4013_MONOMER